Pathway: Monobactam biosynthesis - Vreelandella sp. F11
KEGG pathway vre00261
Organism: Vreelandella sp. F11 (Prokaryotes > Bacteria > other Gammaproteobacteria > Vreelandella)
Projected from a reference pathway through KEGG orthologs, so not all of it need apply to this organism.
Only part of this genome's gene assignments is listed here.
Class: Metabolism > Biosynthesis of other secondary metabolites

Reactions
* L-Aspartate => 4-Phospho-L-aspartate. ATP + L-Aspartate <=> ADP + 4-Phospho-L-aspartate (R00480, EC 2.7.2.4). Catalysed by aspartate kinase: ACFIOZ_03695.
* Sulfate => Adenylyl sulfate. ATP + Sulfate <=> Diphosphate + Adenylyl sulfate (R00529, EC 2.7.7.4). Catalysed by sulfate adenylyltransferase subunit 1: cysN (ACFIOZ_07875); sulfate adenylyltransferase subunit 2: cysD (ACFIOZ_07870).
* (2S,4S)-4-Hydroxy-2,3,4,5-tetrahydrodipicolinate => 2,3,4,5-Tetrahydrodipicolinate. 2,3,4,5-Tetrahydrodipicolinate + NAD+ + H2O <=> (2S,4S)-4-Hydroxy-2,3,4,5-tetrahydrodipicolinate + NADH + H+ (R04198, EC 1.17.1.8). Catalysed by 4-hydroxy-tetrahydrodipicolinate reductase: dapB (ACFIOZ_01715).
* (2S,4S)-4-Hydroxy-2,3,4,5-tetrahydrodipicolinate => 2,3,4,5-Tetrahydrodipicolinate. 2,3,4,5-Tetrahydrodipicolinate + NADP+ + H2O <=> (2S,4S)-4-Hydroxy-2,3,4,5-tetrahydrodipicolinate + NADPH + H+ (R04199, EC 1.17.1.8). Catalysed by 4-hydroxy-tetrahydrodipicolinate reductase: dapB.

Other genes on the map
* asd (ACFIOZ_12130): aspartate-semialdehyde dehydrogenase [K00133; EC 1.2.1.11]
